One subsystem of Gut microbiome atlas model msp_0881, a genome-scale metabolic model of Haemophilus parainfluenzae (metagenomic species pangenome msp_0881): 18 reactions.
The model file names no subsystems; reactions are grouped by the subsystem or pathway that their identifiers have in BiGG, VMH, KEGG or MetaCyc, so a group may be only a fragment of its pathway.

reaction | equation | compartment | EC | gene rule | PMID
2-Dehydro-3-deoxy-D-octonate-8-phosphate | H2O + Phosphoenolpyruvate + D-Arabinose5-phosphate -> Phosphate + H+ + 3-Deoxy-D-manno-octulosonate8-phosphate | cytosol | 2.5.1.55, 4.1.2.16 | - | -
3-Deoxy-D-manno-octulosonate-8-phosphate 8-phosphohydrolase | H2O + 3-Deoxy-D-manno-octulosonate8-phosphate -> Phosphate + H+ + KDO | cytosol | 3.1.3.45 | - | -
CTP:3-deoxy-D-manno-octulosonate cytidylyltransferase | CTP + KDO -> PPi + CMP-KDO | cytosol | 2.7.7.38 | - | -
3-deoxy-D-manno-octulosonic acid transferase | CMP-KDO + Lipid IV(A) <-> CMP + KDO-lipid IV(A) | cytosol | 2.-.-.- | - | -
3-deoxy-D-manno-octulosonic acid transferase | CMP-KDO + KDO-lipid IV(A) <-> CMP + kdo2-lipid iva | cytosol | 2.-.-.- | - | -
Endotoxin Synthesis (lauroyl transferase) | kdo2-lipid iva + Dodecanoyl-ACP -> Lauroyl-KDO2-lipid IV(A) + ACP | cytosol | 2.3.1.- | - | -
Endotoxin Synthesis (myristoyl transferase) | Lauroyl-KDO2-lipid IV(A) + Myristoyl-ACP -> kdo2-lipid a + ACP | cytosol | 2.3.1.- | - | -
sedoheptulose 7-phosphate isomerase | Sedoheptulose7-phosphate <-> D-Glycero-D-manno-heptose7-phosphate | cytosol | 5.-.-.- | - | -
D-glycero-D-manno-heptose 7-phosphate kinase | ATP + D-Glycero-D-manno-heptose7-phosphate -> ADP + D-Glycero-D-manno-heptose1-7-bisphosphate | cytosol | 2.7.-.-, 2.7.1.- | - | -
D-glycero-D-manno-heptose 1,7-bisphosphate phosphatase | H2O + D-Glycero-D-manno-heptose1-7-bisphosphate -> Phosphate + H+ + D-Glycero-D-manno-heptose1-phosphate | cytosol | 3.1.-.- | - | -
D-glycero-D-manno-hepose 1-phosphate adenyltransferase | ATP + D-Glycero-D-manno-heptose1-phosphate <-> PPi + ADP-D-glycero-D-manno-heptose | cytosol | 2.7.-.-, 2.7.7.- | - | -
ADP-D-glycero-D-manno-heptose 6-epimerase | ADP-D-glycero-D-manno-heptose <-> ADP-L-glycero-D-manno-heptose | cytosol | 5.1.3.20 | - | -
(R)-3-Hydroxytetradecanoly-[acyl-carrier-protein]:UDP-N-acetyl- | UDP-N-acetylglucosamine + HMA -> UDP-3-O-(beta-hydroxymyristoyl)-N-acetylglucosamine + ACP | cytosol | 2.3.1.129 | - | -
UDP-3-O-acetylglucosamine deacetylase | H2O + UDP-3-O-(beta-hydroxymyristoyl)-N-acetylglucosamine -> Acetate + UDP-3-O-(beta-hydroxymyristoyl)-D-glucosamine | cytosol | 3.5.1.- | - | -
UDP-3-O-(3-hydroxymyristoyl)glucosamine acyltransferase | UDP-3-O-(beta-hydroxymyristoyl)-D-glucosamine + HMA -> H+ + UDP-2,3-bis(3-hydroxytetradecanoyl)glucosamine + ACP | cytosol | 2.3.1.- | - | -
UDP-2,3-bis(3-hydroxytetradecanoyl)glucosamine diphosphatase | H2O + UDP-2,3-bis(3-hydroxytetradecanoyl)glucosamine -> UMP + Lipid X | cytosol | 3.6.1.- | - | -
UDP-2,3-bis(3-hydroxytetradecanoyl)-beta-D-glucosamine:2,3-bis-(3- | UDP-2,3-bis(3-hydroxytetradecanoyl)glucosamine + Lipid X <-> UDP + Lipid A disaccharide | cytosol | 2.4.1.182 | - | -
ATP:2,3,2',3'-tetrakis(3-hydroxytetradecanoyl)-D-glucosaminyl-beta- | ATP + Lipid A disaccharide -> ADP + Lipid IV(A) | cytosol | 2.7.1.130 | - | -

Subsystem: Lipopolysaccharide biosynthesis